One subsystem of iCre1355_mixo (FarukEfe/McMasterU-iGEM-2025-Modelling), a genome-scale metabolic model of Chlamydomonas reinhardtii: 15 reactions and 12 genes.

1. 2-Dehydropantoate transport, nucleus
   2-Dehydropantoate [cytosol] <-> 2-Dehydropantoate [nucleus]

2. S-Adenosylhomocysteine transport, nucleus
   S-Adenosyl-L-homocysteine [cytosol] <-> S-Adenosyl-L-homocysteine [nucleus]

3. S-Adenosyl-L-methionine transport, nucleus
   S-Adenosyl-L-methionine [cytosol] <-> S-Adenosyl-L-methionine [nucleus]

4. AMP transport, nucleus
   AMP [cytosol] <-> AMP [nucleus]

5. adenosine 5'-phosphosulfate transport, nucleus
   Adenosine 5'-phosphosulfate [cytosol] <-> Adenosine 5'-phosphosulfate [nucleus]

6. GMP transport, nucleus
   GMP [cytosol] <-> GMP [nucleus] + H+ [nucleus]

7. hydrogen peroxide transport via diffusion, nucleus
   Hydrogen peroxide [cytosol] <-> Hydrogen peroxide [nucleus]

8. water transport via diffusion, nucleus
   H2O [cytosol] <-> H2O [nucleus]

9. Ammonium transporter, nucleus
   Ammonium [cytosol] <-> Ammonium [nucleus]
   Genes: Cre13.g569850.t1.2 or Cre02.g111050.t1.1 or Cre03.g159254.t1.2 or Cre03.g159254.t2.1 or Cre07.g355650.t1.1 or Cre09.g400750.t1.2 or Cre14.g629920.t1.1 or Cre06.g293051.t1.1 or Cre12.g531000.t1.2 or Cre12.g531000.t2.1

10. O2 transport (diffusion), nucleus
   O2 [cytosol] <-> O2 [nucleus]

11. phosphate transport, nuclear
   Phosphate [cytosol] <-> Phosphate [nucleus]
   Genes: Cre03.g172300.t1.2

12. sulfate transport, nucleus
   Sulfate [cytosol] <-> Sulfate [nucleus]

13. udp intracellular transport, nucleus
   UDP [cytosol] <-> UDP [nucleus]

14. NAD transport, nucleus
   NAD+ [nucleus] -> NAD+ [cytosol]

15. UDP-glucose ABC transporter, nuclear
   UDP-glucose [cytosol] + ATP [cytosol] + H2O [cytosol] -> UDP-glucose [nucleus] + ADP [cytosol] + Phosphate [cytosol] + H+ [cytosol]
   Genes: Cre16.g673000.t1.2

Subsystem: Transport, nucleus